Cardiolipin Biosynthesis CL(10:0/14:0/24:1(11Z)/24:0) (PW004265)

Organism: Saccharomyces cerevisiae S288C
Source: YMDB

Reactions of these enzymes among the pathway's metabolites:
1. PA(10:0/14:0) + Hydrogen Ion + Cytidine triphosphate => Pyrophosphate + CDP-DG(10:0/14:0); enzyme: Phosphatidate cytidylyltransferase (CDS1), Phosphatidate cytidylyltransferase, mitochondrial (TAM41)
2. CDP-DG(10:0/14:0) + Glycerol 3-phosphate => PGP(16:0/16:0) + Hydrogen Ion + Cytidine monophosphate; enzyme: CDP-diacylglycerol--glycerol-3-phosphate 3-phosphatidyltransferase (PGS1)
3. PGP(16:0/16:0) + water => phosphate + PG(16:0/16:0); enzyme: Phosphatidylglycerophosphatase GEP4, mitochondrial (GEP4)
4. PG(16:0/16:0) + CDP-DG(24:1(11Z)/24:0) => Cytidine monophosphate + Hydrogen Ion + CL(10:0/14:0/24:1(11Z)/24:0); enzyme: Cardiolipin synthase (CRD1)
5. CL(10:0/14:0/24:1(11Z)/24:0) => 1-MLCL(0:0/16:0/16:0/16:0); enzyme: Cld1p (N1P9W4)
6. 2-MLCL(16:0/16:0/16:0/0:0) => CL(10:0/14:0/24:1(11Z)/24:0); enzyme: Taz1p (N1NWI7)

Proteins:
Probable 1-acyl-sn-glycerol-3-phosphate acyltransferase (SLC1, YDL052C, P33333); Glycerol-3-phosphate O-acyltransferase 1 (GPT1, YBL011W, P32784); Glycerol-3-phosphate O-acyltransferase 2 (GPT2, YKR067W, P36148); Lysophospholipid acyltransferase (ALE1, YOR175C, Q08548); CDP-diacylglycerol--glycerol-3-phosphate 3-phosphatidyltransferase (PGS1, YCL004W, P25578); Phosphatidate cytidylyltransferase (CDS1, YBR029C, P38221); Cardiolipin synthase (CRD1, YDL142C, Q07560); Lipase 5 (TGL5, YOR081C, Q12043); Lipase 4 (TGL4, YKR089C, P36165); Phosphatidylglycerophosphatase GEP4, mitochondrial (GEP4, YHR100C, P38812); Taz1p (N1NWI7); Cld1p (N1P9W4); Mitochondrial distribution and morphology protein 35 (MDM35, YKL053C-A, O60200); Mitochondrial distribution and morphology protein 10 (MDM10, YAL010C, P18409); Maintenance of mitochondrial morphology protein 1 (MMM1, YLL006W, P41800); Mitochondrial distribution and morphology protein 34 (MDM34, YGL219C, P53083); Phosphatidate cytidylyltransferase, mitochondrial (TAM41, YGR046W, P53230); Protein UPS1, mitochondrial (UPS1, YLR193C, Q05776); Lysophosphatidic acid:oleoyl-CoA acyltransferase 1 (LOA1, YPR139C, Q06508); Mitochondrial distribution and morphology protein 12 (MDM12, YOL009C, Q92328)

Metabolites:
Coenzyme A; Glycerol 3-phosphate; Pyrophosphate; LPA(16:0/0:0); Cytidine triphosphate; Palmityl-CoA; Dihydroxyacetone phosphate; Cytidine monophosphate; NADPH; NADP; hexadec-2-enoyl-CoA; palmitoyl-CoA; hydron; water; phosphate; PA(16:0/16:1(9Z)); CL(10:0/14:0/24:1(11Z)/24:0); 1-MLCL(0:0/16:0/16:0/16:0); 2-MLCL(16:0/16:0/16:0/0:0); CDP-DG(10:0/14:0); CDP-DG(24:1(11Z)/24:0); PA(10:0/14:0); PGP(16:0/16:0); PG(16:0/16:0); Glycerone phosphate